One subsystem of MEintmetabat2538Balanced (celawson87/reverseEcology), a genome-scale metabolic model of an organism or community that the file does not name: 3 reactions and 2 genes.

reaction | equation | compartment | EC | gene rule | PMID
6,7-Dimethyl-8-(1-D-ribityl)lumazine:6,7-dimethyl-8-(1-D-ribityl) | 2 6-7-Dimethyl-8--1-D-ribityllumazine => 4--1-D-Ribitylamino-5-aminouracil + Riboflavin | cytoplasm | 2.5.1.9 | kb|g.236108.CDS.274 | -
ATP:riboflavin 5'-phosphotransferase | ATP + Riboflavin <=> ADP + FMN | cytoplasm | 2.7.1.26 | kb|g.236108.CDS.544 and kb|g.236108.CDS.544 | -
ATP:FMN adenylyltransferase | ATP + FMN => PPi + FAD | cytoplasm | 2.7.7.2 | kb|g.236108.CDS.544 and kb|g.236108.CDS.544 | -

Genes: kb|g.236108.CDS.274, kb|g.236108.CDS.544

Subsystem: riboflavin to FAD|Riboflavin, FMN and FAD metabolism